GCF_964249795.1 (pascalaldo/bigg_models_data): Glycerolipid metabolism
Organism: an organism or community that the file does not name
3 reactions and 3 genes.
The model file names no subsystems; reactions are grouped by the subsystem or pathway that their identifiers have in BiGG, VMH, KEGG or MetaCyc, so a group may be only a fragment of its pathway.

1. Alcohol dehydrogenase  glycerol  NADP (ALCD19y), EC 1.1.1.2, 1.1.1.21, 1.1.1.372, 1.1.1.72
   D-Glyceraldehyde + H+ + NADPH <-> Glycerol + NADP+  (cytosol)
   Genes: CLOINNGCF_964249795_09340

2. Dihydroxyacetone kinase (DHAK), EC 2.7.1.29
   ATP + Dihydroxyacetone -> ADP + Dihydroxyacetone phosphate + H+  (cytosol)
   Genes: CLOINNGCF_964249795_15885

3. D-Glyceraldehyde dehydrogenase (GLYALDDr), EC 1.2.1.3
   D-Glyceraldehyde + H2O + NAD+ -> (R)-Glycerate + 2 H+ + NADH  (cytosol)
   Genes: CLOINNGCF_964249795_10325